# Fatty acid metabolism - Promicromonospora sp. Populi
KEGG pathway prou01212
Organism: Promicromonospora sp. Populi (Prokaryotes > Bacteria > Actinomycetota > Promicromonospora)
Derived from the reference map by orthology, which does not show that the pathway is active here.
Only part of this genome's gene assignments is listed here.
Class: Pathway map

beta-Oxidation (module M00087, partly present):
1. Palmitoyl-CoA => trans-Hexadec-2-enoyl-CoA. Palmitoyl-CoA + FAD <=> trans-Hexadec-2-enoyl-CoA + FADH2 (R01279, EC 1.3.8.7). Catalysed by acyl-CoA dehydrogenase: AB1046_08900.
2. trans-Hexadec-2-enoyl-CoA <=> (S)-3-Hydroxyhexadecanoyl-CoA. Reaction R04738.
3. (S)-3-Hydroxyhexadecanoyl-CoA <=> 3-Oxopalmitoyl-CoA. Reaction R04737.
4. 3-Oxopalmitoyl-CoA <=> Tetradecanoyl-CoA + Acetyl-CoA. Tetradecanoyl-CoA + Acetyl-CoA <=> CoA + 3-Oxopalmitoyl-CoA (R03991, EC 2.3.1.16). Catalysed by acetyl-CoA acyltransferase: AB1046_07025.
5. Tetradecanoyl-CoA => trans-Tetradec-2-enoyl-CoA. Tetradecanoyl-CoA + FAD <=> trans-Tetradec-2-enoyl-CoA + FADH2 (R03990, EC 1.3.8.7). Catalysed by acyl-CoA dehydrogenase: AB1046_08900.
6. trans-Tetradec-2-enoyl-CoA <=> (S)-3-Hydroxytetradecanoyl-CoA. Reaction R04740.
7. (S)-3-Hydroxytetradecanoyl-CoA <=> 3-Oxotetradecanoyl-CoA. Reaction R04739.
8. 3-Oxotetradecanoyl-CoA <=> Lauroyl-CoA + Acetyl-CoA. Lauroyl-CoA + Acetyl-CoA <=> CoA + 3-Oxotetradecanoyl-CoA (R03858, EC 2.3.1.16). Catalysed by acetyl-CoA acyltransferase: AB1046_07025.
9. Lauroyl-CoA => 2-trans-Dodecenoyl-CoA. Lauroyl-CoA + FAD <=> 2-trans-Dodecenoyl-CoA + FADH2 (R03857, EC 1.3.8.7). Catalysed by acyl-CoA dehydrogenase: AB1046_08900.
10. 2-trans-Dodecenoyl-CoA <=> (S)-3-Hydroxydodecanoyl-CoA. Reaction R04170.
11. (S)-3-Hydroxydodecanoyl-CoA <=> 3-Oxododecanoyl-CoA. Reaction R04741.
12. 3-Oxododecanoyl-CoA <=> Decanoyl-CoA + Acetyl-CoA. Decanoyl-CoA + Acetyl-CoA <=> CoA + 3-Oxododecanoyl-CoA (R04742, EC 2.3.1.16). Catalysed by acetyl-CoA acyltransferase: AB1046_07025.
13. Decanoyl-CoA => trans-Dec-2-enoyl-CoA. Decanoyl-CoA + FAD <=> trans-Dec-2-enoyl-CoA + FADH2 (R04754, EC 1.3.8.7). Catalysed by acyl-CoA dehydrogenase: AB1046_08900.
14. trans-Dec-2-enoyl-CoA <=> (S)-Hydroxydecanoyl-CoA. Reaction R04744.
15. (S)-Hydroxydecanoyl-CoA <=> 3-Oxodecanoyl-CoA. Reaction R04743.
16. 3-Oxodecanoyl-CoA <=> Octanoyl-CoA + Acetyl-CoA. Octanoyl-CoA + Acetyl-CoA <=> CoA + 3-Oxodecanoyl-CoA (R03778, EC 2.3.1.16). Catalysed by acetyl-CoA acyltransferase: AB1046_07025.
17. Octanoyl-CoA => trans-Oct-2-enoyl-CoA. Octanoyl-CoA + FAD <=> trans-Oct-2-enoyl-CoA + FADH2 (R03777, EC 1.3.8.7). Catalysed by acyl-CoA dehydrogenase: AB1046_08900.
18. trans-Oct-2-enoyl-CoA <=> (S)-3-Hydroxyoctanoyl-CoA. Reaction R04746.
19. (S)-3-Hydroxyoctanoyl-CoA <=> 3-Oxooctanoyl-CoA. Reaction R04745.
20. 3-Oxooctanoyl-CoA <=> Hexanoyl-CoA + Acetyl-CoA. Hexanoyl-CoA + Acetyl-CoA <=> CoA + 3-Oxooctanoyl-CoA (R04747, EC 2.3.1.16). Catalysed by acetyl-CoA acyltransferase: AB1046_07025.
21. Hexanoyl-CoA => trans-Hex-2-enoyl-CoA. Hexanoyl-CoA + FAD <=> trans-Hex-2-enoyl-CoA + FADH2 (R04751, EC 1.3.8.7). Catalysed by acyl-CoA dehydrogenase: AB1046_08900.
22. trans-Hex-2-enoyl-CoA <=> (S)-Hydroxyhexanoyl-CoA. Reaction R04749.
23. (S)-Hydroxyhexanoyl-CoA <=> 3-Oxohexanoyl-CoA. Reaction R04748.
24. 3-Oxohexanoyl-CoA <=> Butanoyl-CoA + Acetyl-CoA. Acetyl-CoA + Butanoyl-CoA <=> CoA + 3-Oxohexanoyl-CoA (R01177, EC 2.3.1.16). Catalysed by acetyl-CoA acyltransferase: AB1046_07025.
25. Butanoyl-CoA <=> Crotonoyl-CoA. Butanoyl-CoA + FAD <=> FADH2 + Crotonoyl-CoA (R01175, EC 1.3.8.7). Catalysed by acyl-CoA dehydrogenase: AB1046_08900.
26. Crotonoyl-CoA <=> (S)-3-Hydroxybutanoyl-CoA. Reaction R03026.
27. (S)-3-Hydroxybutanoyl-CoA <=> Acetoacetyl-CoA. Reaction R01975.
28. Acetoacetyl-CoA <=> Acetyl-CoA. 2 Acetyl-CoA <=> CoA + Acetoacetyl-CoA (R00238, EC 2.3.1.16). Catalysed by acetyl-CoA acyltransferase: AB1046_07025.

Further reactions:
Acetyl-[acyl-carrier protein] + Malonyl-[acyl-carrier protein] => Acetoacetyl-[acp]. Acetyl-[acyl-carrier protein] + Malonyl-[acyl-carrier protein] <=> Acetoacetyl-[acp] + CO2 + Acyl-carrier protein (R04355, EC 2.3.1.179). Catalysed by 3-oxoacyl-[acyl-carrier-protein] synthase II: fabF (AB1046_09380).
Butyryl-[acp] + Malonyl-[acyl-carrier protein] => 3-Oxohexanoyl-[acp]. Butyryl-[acp] + Malonyl-[acyl-carrier protein] <=> 3-Oxohexanoyl-[acp] + CO2 + Acyl-carrier protein (R04952, EC 2.3.1.179). Catalysed by 3-oxoacyl-[acyl-carrier-protein] synthase II: fabF.
Hexanoyl-[acp] + Malonyl-[acyl-carrier protein] => 3-Oxooctanoyl-[acp]. Hexanoyl-[acp] + Malonyl-[acyl-carrier protein] <=> 3-Oxooctanoyl-[acp] + CO2 + Acyl-carrier protein (R04957, EC 2.3.1.179). Catalysed by 3-oxoacyl-[acyl-carrier-protein] synthase II: fabF.
Octanoyl-[acp] + Malonyl-[acyl-carrier protein] => 3-Oxodecanoyl-[acp]. Octanoyl-[acp] + Malonyl-[acyl-carrier protein] <=> 3-Oxodecanoyl-[acp] + CO2 + Acyl-carrier protein (R04960, EC 2.3.1.179). Catalysed by 3-oxoacyl-[acyl-carrier-protein] synthase II: fabF.
Decanoyl-[acp] + Malonyl-[acyl-carrier protein] => 3-Oxododecanoyl-[acp]. Decanoyl-[acp] + Malonyl-[acyl-carrier protein] <=> 3-Oxododecanoyl-[acp] + CO2 + Acyl-carrier protein (R04963, EC 2.3.1.179). Catalysed by 3-oxoacyl-[acyl-carrier-protein] synthase II: fabF.
Dodecanoyl-[acyl-carrier protein] + Malonyl-[acyl-carrier protein] => 3-Oxotetradecanoyl-[acp]. Dodecanoyl-[acyl-carrier protein] + Malonyl-[acyl-carrier protein] <=> 3-Oxotetradecanoyl-[acp] + CO2 + Acyl-carrier protein (R04726, EC 2.3.1.179). Catalysed by 3-oxoacyl-[acyl-carrier-protein] synthase II: fabF.
Tetradecanoyl-[acp] + Malonyl-[acyl-carrier protein] => 3-Oxohexadecanoyl-[acp]. Tetradecanoyl-[acp] + Malonyl-[acyl-carrier protein] <=> 3-Oxohexadecanoyl-[acp] + CO2 + Acyl-carrier protein (R04968, EC 2.3.1.179). Catalysed by 3-oxoacyl-[acyl-carrier-protein] synthase II: fabF.
Hexadecanoyl-[acp] => 3-Oxostearoyl-[acp]. Hexadecanoyl-[acp] + Malonyl-[acyl-carrier protein] <=> 3-Oxostearoyl-[acp] + Acyl-carrier protein + CO2 (R07762, EC 2.3.1.179). Catalysed by 3-oxoacyl-[acyl-carrier-protein] synthase II: fabF.
